Purine synthesis in Streptococcus agalactiae CCUG 49087
Subsystem of AGORA2 Streptococcus agalactiae CCUG 49087, a genome-scale metabolic model of Streptococcus agalactiae CCUG 49087, version 2.01. It holds 11 reactions and 11 genes.

reaction | equation | compartment | EC | gene rule | PMID
adenylsuccinate lyase | N6-(1,2-Dicarboxyethyl)-AMP <-> AMP + Fumarate | cytosol | 4.3.2.2 | (WP_000625675.1 or SAG0079_RS116460) or (SAG0079_RS116460 or WP_000625675.1) | -
adenylosuccinate lyase | (S)-2-[5-Amino-1-(5-phospho-D-ribosyl)imidazole-4-carboxamido]succinate <-> 5-Amino-1-(5-Phospho-D-ribosyl)imidazole-4-carboxamide + Fumarate | cytosol | 4.3.2.2 | (WP_000625675.1 or SAG0079_RS116460) or (WP_000625675.1 or SAG0079_RS116460) | -
Phosphoribosylaminoimidazolecarboxamide Formyltransferase | 10-Formyltetrahydrofolate + 5-Amino-1-(5-Phospho-D-ribosyl)imidazole-4-carboxamide <-> 5-Formamido-1-(5-phospho-D-ribosyl)imidazole-4-carboxamide + 5,6,7,8-Tetrahydrofolate | cytosol | 2.1.2.3 | 1154818.3.777_12.peg | -
IMP Cyclohydrolase | Water + IMP <-> 5-Formamido-1-(5-phospho-D-ribosyl)imidazole-4-carboxamide | cytosol | 2.1.2.3, 3.5.4.10 | 1154818.3.777_12.peg | -
Glutamine Phosphoribosyldiphosphate Amidotransferase | L-glutamine + Water + 5-Phospho-alpha-D-ribose 1-diphosphate -> L-glutamate + Diphosphate + 5-Phospho-beta-D-ribosylamine | cytosol | 2.4.2.14 | 1154818.3.773.peg | -
phosphoribosylglycinamide synthetase | ATP + Glycine + 5-Phospho-beta-D-ribosylamine -> ADP + N1-(5-Phospho-D-ribosyl)glycinamide + proton + hydrogenphosphate | cytosol | 6.3.4.13 | 1154818.3.790.peg | -
phosphoribosylglycinamide formyltransferase, irreversible | 10-Formyltetrahydrofolate + N1-(5-Phospho-D-ribosyl)glycinamide -> N2-Formyl-N1-(5-phospho-D-ribosyl)glycinamide + proton + 5,6,7,8-Tetrahydrofolate | cytosol | 2.1.2.2 | 1154818.3.775_3.peg | -
Phosphoribosylformylglycinamidine Synthase | ATP + N2-Formyl-N1-(5-phospho-D-ribosyl)glycinamide + L-glutamine + Water -> ADP + 2-(Formamido)-N1-(5-phospho-D-ribosyl)acetamidine + L-glutamate + proton + hydrogenphosphate | cytosol | 6.3.5.3 | 1154818.3.772_5_6.peg or 1154818.3.772_5_6.peg | -
phosphoribosylaminoimidazole synthase | ATP + 2-(Formamido)-N1-(5-phospho-D-ribosyl)acetamidine -> ADP + 5-amino-1-(5-phospho-D-ribosyl)imidazole + 2 proton + hydrogenphosphate | cytosol | 6.3.3.1 | 1154818.3.774_8.peg | -
Phosphoribosylaminoimidazole carboxylase | 5-amino-1-(5-phospho-D-ribosyl)imidazole + ATP + Bicarbonate -> 5-amino-1-(5-phospho-D-ribosyl)imidazole-4-carboxylate + ADP + proton + hydrogenphosphate | cytosol | 4.1.1.21 | 1154818.3.791_22.peg or 1154818.3.792_9.peg | -
phosphoribosylaminoimidazolesuccinocarboxamide synthase | 5-amino-1-(5-phospho-D-ribosyl)imidazole-4-carboxylate + L-aspartate + ATP -> (S)-2-[5-Amino-1-(5-phospho-D-ribosyl)imidazole-4-carboxamido]succinate + ADP + proton + hydrogenphosphate | cytosol | 6.3.2.6 | 1154818.3.770_10.peg | -